One subsystem of ecModel_batch (SysBioChalmers/EnzymeConstrained_humanModels), a genome-scale metabolic model of Homo sapiens: 291 reactions and 18 genes (part 2 of 2).

151. (No2)
   0.00053419 prot_Q9GZX3 [extracellular] + pmet_HMR_7345 [Golgi apparatus] -> H+ [Golgi apparatus] + keratan sulfate I biosynthesis, precursor 11 [Golgi apparatus] + PAP [Golgi apparatus]
   Genes: CHST6

152. (No2)
   0.0015694 prot_Q9NY97 [extracellular] + pmet_HMR_7344 [Golgi apparatus] -> H+ [Golgi apparatus] + keratan sulfate I biosynthesis, precursor 10 [Golgi apparatus] + UDP [Golgi apparatus]
   Genes: B3GNT2

153. (No3)
   0.00029869 prot_O43505 [extracellular] + pmet_HMR_7344 [Golgi apparatus] -> H+ [Golgi apparatus] + keratan sulfate I biosynthesis, precursor 10 [Golgi apparatus] + UDP [Golgi apparatus]
   Genes: B4GAT1

154. (No4)
   0.00029869 prot_Q67FW5 [extracellular] + pmet_HMR_7344 [Golgi apparatus] -> H+ [Golgi apparatus] + keratan sulfate I biosynthesis, precursor 10 [Golgi apparatus] + UDP [Golgi apparatus]
   Genes: QTGAL

155. (No5)
   0.0015694 prot_Q9C0J1 [extracellular] + pmet_HMR_7344 [Golgi apparatus] -> H+ [Golgi apparatus] + keratan sulfate I biosynthesis, precursor 10 [Golgi apparatus] + UDP [Golgi apparatus]
   Genes: B3GNT4

156. (No6)
   0.00029869 prot_Q7Z7M8 [extracellular] + pmet_HMR_7344 [Golgi apparatus] -> H+ [Golgi apparatus] + keratan sulfate I biosynthesis, precursor 10 [Golgi apparatus] + UDP [Golgi apparatus]
   Genes: B3GNT8

157. (No2)
   5.4616e-08 prot_O60909 [extracellular] + pmet_HMR_7343 [Golgi apparatus] -> H+ [Golgi apparatus] + keratan sulfate I biosynthesis, precursor 9 [Golgi apparatus] + UDP [Golgi apparatus]
   Genes: B4GALT2

158. (No3)
   5.4616e-08 prot_O43286 [extracellular] + pmet_HMR_7343 [Golgi apparatus] -> H+ [Golgi apparatus] + keratan sulfate I biosynthesis, precursor 9 [Golgi apparatus] + UDP [Golgi apparatus]
   Genes: B4GALT5

159. (No4)
   5.4616e-08 prot_O60512 [extracellular] + pmet_HMR_7343 [Golgi apparatus] -> H+ [Golgi apparatus] + keratan sulfate I biosynthesis, precursor 9 [Golgi apparatus] + UDP [Golgi apparatus]
   Genes: B4GALT3

160. (No2)
   0.00053419 prot_Q9GZX3 [extracellular] + pmet_HMR_7342 [Golgi apparatus] -> H+ [Golgi apparatus] + keratan sulfate I biosynthesis, precursor 8 [Golgi apparatus] + PAP [Golgi apparatus]
   Genes: CHST6

161. (No2)
   0.0015694 prot_Q9NY97 [extracellular] + pmet_HMR_7341 [Golgi apparatus] -> H+ [Golgi apparatus] + keratan sulfate I biosynthesis, precursor 7 [Golgi apparatus] + UDP [Golgi apparatus]
   Genes: B3GNT2

162. (No3)
   0.00029869 prot_O43505 [extracellular] + pmet_HMR_7341 [Golgi apparatus] -> H+ [Golgi apparatus] + keratan sulfate I biosynthesis, precursor 7 [Golgi apparatus] + UDP [Golgi apparatus]
   Genes: B4GAT1

163. (No4)
   0.00029869 prot_Q67FW5 [extracellular] + pmet_HMR_7341 [Golgi apparatus] -> H+ [Golgi apparatus] + keratan sulfate I biosynthesis, precursor 7 [Golgi apparatus] + UDP [Golgi apparatus]
   Genes: QTGAL

164. (No5)
   0.0015694 prot_Q9C0J1 [extracellular] + pmet_HMR_7341 [Golgi apparatus] -> H+ [Golgi apparatus] + keratan sulfate I biosynthesis, precursor 7 [Golgi apparatus] + UDP [Golgi apparatus]
   Genes: B3GNT4

165. (No6)
   0.00029869 prot_Q7Z7M8 [extracellular] + pmet_HMR_7341 [Golgi apparatus] -> H+ [Golgi apparatus] + keratan sulfate I biosynthesis, precursor 7 [Golgi apparatus] + UDP [Golgi apparatus]
   Genes: B3GNT8

166. (No2)
   5.4616e-08 prot_O60909 [extracellular] + pmet_HMR_7340 [Golgi apparatus] -> H+ [Golgi apparatus] + keratan sulfate I biosynthesis, precursor 6 [Golgi apparatus] + UDP [Golgi apparatus]
   Genes: B4GALT2

167. (No3)
   5.4616e-08 prot_O43286 [extracellular] + pmet_HMR_7340 [Golgi apparatus] -> H+ [Golgi apparatus] + keratan sulfate I biosynthesis, precursor 6 [Golgi apparatus] + UDP [Golgi apparatus]
   Genes: B4GALT5

168. (No4)
   5.4616e-08 prot_O60512 [extracellular] + pmet_HMR_7340 [Golgi apparatus] -> H+ [Golgi apparatus] + keratan sulfate I biosynthesis, precursor 6 [Golgi apparatus] + UDP [Golgi apparatus]
   Genes: B4GALT3

169. (No2)
   0.00053419 prot_Q9GZX3 [extracellular] + pmet_HMR_7339 [Golgi apparatus] -> H+ [Golgi apparatus] + keratan sulfate I biosynthesis, precursor 5 [Golgi apparatus] + PAP [Golgi apparatus]
   Genes: CHST6

170. (No2)
   0.0015694 prot_Q9NY97 [extracellular] + pmet_HMR_7338 [Golgi apparatus] -> H+ [Golgi apparatus] + keratan sulfate I biosynthesis, precursor 4 [Golgi apparatus] + UDP [Golgi apparatus]
   Genes: B3GNT2

171. (No3)
   0.00029869 prot_O43505 [extracellular] + pmet_HMR_7338 [Golgi apparatus] -> H+ [Golgi apparatus] + keratan sulfate I biosynthesis, precursor 4 [Golgi apparatus] + UDP [Golgi apparatus]
   Genes: B4GAT1

172. (No4)
   0.00029869 prot_Q67FW5 [extracellular] + pmet_HMR_7338 [Golgi apparatus] -> H+ [Golgi apparatus] + keratan sulfate I biosynthesis, precursor 4 [Golgi apparatus] + UDP [Golgi apparatus]
   Genes: QTGAL

173. (No5)
   0.0015694 prot_Q9C0J1 [extracellular] + pmet_HMR_7338 [Golgi apparatus] -> H+ [Golgi apparatus] + keratan sulfate I biosynthesis, precursor 4 [Golgi apparatus] + UDP [Golgi apparatus]
   Genes: B3GNT4

174. (No6)
   0.00029869 prot_Q7Z7M8 [extracellular] + pmet_HMR_7338 [Golgi apparatus] -> H+ [Golgi apparatus] + keratan sulfate I biosynthesis, precursor 4 [Golgi apparatus] + UDP [Golgi apparatus]
   Genes: B3GNT8

175. (No2)
   5.4616e-08 prot_O60909 [extracellular] + pmet_HMR_7337 [Golgi apparatus] -> H+ [Golgi apparatus] + keratan sulfate I biosynthesis, precursor 3 [Golgi apparatus] + UDP [Golgi apparatus]
   Genes: B4GALT2

176. (No3)
   5.4616e-08 prot_O43286 [extracellular] + pmet_HMR_7337 [Golgi apparatus] -> H+ [Golgi apparatus] + keratan sulfate I biosynthesis, precursor 3 [Golgi apparatus] + UDP [Golgi apparatus]
   Genes: B4GALT5

177. (No4)
   5.4616e-08 prot_O60512 [extracellular] + pmet_HMR_7337 [Golgi apparatus] -> H+ [Golgi apparatus] + keratan sulfate I biosynthesis, precursor 3 [Golgi apparatus] + UDP [Golgi apparatus]
   Genes: B4GALT3

178. (No2)
   0.0015694 prot_Q9NY97 [extracellular] + pmet_HMR_7336 [Golgi apparatus] -> H+ [Golgi apparatus] + keratan sulfate I biosynthesis, precursor 2 [Golgi apparatus] + UDP [Golgi apparatus]
   Genes: B3GNT2

179. (No3)
   0.00029869 prot_O43505 [extracellular] + pmet_HMR_7336 [Golgi apparatus] -> H+ [Golgi apparatus] + keratan sulfate I biosynthesis, precursor 2 [Golgi apparatus] + UDP [Golgi apparatus]
   Genes: B4GAT1

180. (No4)
   0.00029869 prot_Q67FW5 [extracellular] + pmet_HMR_7336 [Golgi apparatus] -> H+ [Golgi apparatus] + keratan sulfate I biosynthesis, precursor 2 [Golgi apparatus] + UDP [Golgi apparatus]
   Genes: QTGAL

181. (No5)
   0.0015694 prot_Q9C0J1 [extracellular] + pmet_HMR_7336 [Golgi apparatus] -> H+ [Golgi apparatus] + keratan sulfate I biosynthesis, precursor 2 [Golgi apparatus] + UDP [Golgi apparatus]
   Genes: B3GNT4

182. (No6)
   0.00029869 prot_Q7Z7M8 [extracellular] + pmet_HMR_7336 [Golgi apparatus] -> H+ [Golgi apparatus] + keratan sulfate I biosynthesis, precursor 2 [Golgi apparatus] + UDP [Golgi apparatus]
   Genes: B3GNT8

183. (No2)
   pmet_HMR_7335 [Golgi apparatus] + 8.6806e-06 prot_Q11203 [extracellular] -> CMP [Golgi apparatus] + H+ [Golgi apparatus] + keratan sulfate I biosynthesis, precursor 1 [Golgi apparatus]
   Genes: ST3GAL3

184. (arm)
   CMP-N-acetylneuraminate + core 2 -> pmet_HMR_7442  (Golgi apparatus)
   Genes: ST3GAL1 or ST3GAL4 or ST3GAL2

185. (No1)
   8.6806e-06 prot_Q11201 [extracellular] + pmet_HMR_7442 [Golgi apparatus] -> CMP [Golgi apparatus] + H+ [Golgi apparatus] + keratan sulfate II biosynthesis, precursor 1 [Golgi apparatus]
   Genes: ST3GAL1

186. (arm)
   keratan sulfate II biosynthesis, precursor 1 + UDP-galactose -> pmet_HMR_7443  (Golgi apparatus)
   Genes: B4GALT1 or B4GALT2 or B4GALT5 or B4GALT3

187. (No1)
   5.4616e-08 prot_P15291 [extracellular] + pmet_HMR_7443 [Golgi apparatus] -> H+ [Golgi apparatus] + keratan sulfate II biosynthesis, precursor 2 [Golgi apparatus] + UDP [Golgi apparatus]
   Genes: B4GALT1

188. (arm)
   keratan sulfate II biosynthesis, precursor 2 + UDP-N-acetylglucosamine -> pmet_HMR_7444  (Golgi apparatus)
   Genes: B3GNT7 or B3GNT2 or B4GAT1 or QTGAL or B3GNT4 or B3GNT8

189. (No1)
   0.00029869 prot_Q8NFL0 [extracellular] + pmet_HMR_7444 [Golgi apparatus] -> H+ [Golgi apparatus] + keratan sulfate II biosynthesis, precursor 3 [Golgi apparatus] + UDP [Golgi apparatus]
   Genes: B3GNT7

190. (arm)
   keratan sulfate II biosynthesis, precursor 3 + UDP-galactose -> pmet_HMR_7445  (Golgi apparatus)
   Genes: B4GALT1 or B4GALT2 or B4GALT5 or B4GALT3

191. (No1)
   5.4616e-08 prot_P15291 [extracellular] + pmet_HMR_7445 [Golgi apparatus] -> H+ [Golgi apparatus] + keratan sulfate II biosynthesis, precursor 4 [Golgi apparatus] + UDP [Golgi apparatus]
   Genes: B4GALT1

192. (arm)
   keratan sulfate II biosynthesis, precursor 4 + UDP-N-acetylglucosamine -> pmet_HMR_7446  (Golgi apparatus)
   Genes: B3GNT7 or B3GNT2 or B4GAT1 or QTGAL or B3GNT4 or B3GNT8

193. (No1)
   0.00029869 prot_Q8NFL0 [extracellular] + pmet_HMR_7446 [Golgi apparatus] -> H+ [Golgi apparatus] + keratan sulfate II biosynthesis, precursor 5 [Golgi apparatus] + UDP [Golgi apparatus]
   Genes: B3GNT7

194. (arm)
   keratan sulfate II biosynthesis, precursor 5 + PAPS -> pmet_HMR_7447  (Golgi apparatus)
   Genes: CHST2 or CHST6

195. (No1)
   0.00053419 prot_Q9Y4C5 [extracellular] + pmet_HMR_7447 [Golgi apparatus] -> H+ [Golgi apparatus] + keratan sulfate II biosynthesis, precursor 6 [Golgi apparatus] + PAP [Golgi apparatus]
   Genes: CHST2

196. (arm)
   keratan sulfate II biosynthesis, precursor 6 + UDP-galactose -> pmet_HMR_7448  (Golgi apparatus)
   Genes: B4GALT1 or B4GALT2 or B4GALT5 or B4GALT3

197. (No1)
   5.4616e-08 prot_P15291 [extracellular] + pmet_HMR_7448 [Golgi apparatus] -> H+ [Golgi apparatus] + keratan sulfate II biosynthesis, precursor 7 [Golgi apparatus] + UDP [Golgi apparatus]
   Genes: B4GALT1

198. (arm)
   keratan sulfate II biosynthesis, precursor 7 + UDP-N-acetylglucosamine -> pmet_HMR_7449  (Golgi apparatus)
   Genes: B3GNT7 or B3GNT2 or B4GAT1 or QTGAL or B3GNT4 or B3GNT8

199. (No1)
   0.00029869 prot_Q8NFL0 [extracellular] + pmet_HMR_7449 [Golgi apparatus] -> H+ [Golgi apparatus] + keratan sulfate II biosynthesis, precursor 8 [Golgi apparatus] + UDP [Golgi apparatus]
   Genes: B3GNT7

200. (arm)
   keratan sulfate II biosynthesis, precursor 8 + PAPS -> pmet_HMR_7450  (Golgi apparatus)
   Genes: CHST2 or CHST6

201. (No1)
   0.00053419 prot_Q9Y4C5 [extracellular] + pmet_HMR_7450 [Golgi apparatus] -> H+ [Golgi apparatus] + keratan sulfate II biosynthesis, precursor 9 [Golgi apparatus] + PAP [Golgi apparatus]
   Genes: CHST2

202. (arm)
   keratan sulfate II biosynthesis, precursor 9 + UDP-galactose -> pmet_HMR_7451  (Golgi apparatus)
   Genes: B4GALT1 or B4GALT2 or B4GALT5 or B4GALT3

203. (No1)
   5.4616e-08 prot_P15291 [extracellular] + pmet_HMR_7451 [Golgi apparatus] -> H+ [Golgi apparatus] + keratan sulfate II biosynthesis, precursor 10 [Golgi apparatus] + UDP [Golgi apparatus]
   Genes: B4GALT1

204. (arm)
   keratan sulfate II biosynthesis, precursor 10 + PAPS -> pmet_HMR_7452  (Golgi apparatus)
   Genes: CHST3 or CHST1

205. (No1)
   1.0769 prot_Q7LGC8 [extracellular] + pmet_HMR_7452 [Golgi apparatus] -> H+ [Golgi apparatus] + keratan sulfate II (core 2-linked) [Golgi apparatus] + PAP [Golgi apparatus]
   Genes: CHST3

206. (No2)
   5.3419 prot_O43916 [extracellular] + pmet_HMR_7452 [Golgi apparatus] -> H+ [Golgi apparatus] + keratan sulfate II (core 2-linked) [Golgi apparatus] + PAP [Golgi apparatus]
   Genes: CHST1

207. (No2)
   5.4616e-08 prot_O60909 [extracellular] + pmet_HMR_7451 [Golgi apparatus] -> H+ [Golgi apparatus] + keratan sulfate II biosynthesis, precursor 10 [Golgi apparatus] + UDP [Golgi apparatus]
   Genes: B4GALT2

208. (No3)
   5.4616e-08 prot_O43286 [extracellular] + pmet_HMR_7451 [Golgi apparatus] -> H+ [Golgi apparatus] + keratan sulfate II biosynthesis, precursor 10 [Golgi apparatus] + UDP [Golgi apparatus]
   Genes: B4GALT5

209. (No4)
   5.4616e-08 prot_O60512 [extracellular] + pmet_HMR_7451 [Golgi apparatus] -> H+ [Golgi apparatus] + keratan sulfate II biosynthesis, precursor 10 [Golgi apparatus] + UDP [Golgi apparatus]
   Genes: B4GALT3

210. (No2)
   0.00053419 prot_Q9GZX3 [extracellular] + pmet_HMR_7450 [Golgi apparatus] -> H+ [Golgi apparatus] + keratan sulfate II biosynthesis, precursor 9 [Golgi apparatus] + PAP [Golgi apparatus]
   Genes: CHST6

211. (No2)
   0.0015694 prot_Q9NY97 [extracellular] + pmet_HMR_7449 [Golgi apparatus] -> H+ [Golgi apparatus] + keratan sulfate II biosynthesis, precursor 8 [Golgi apparatus] + UDP [Golgi apparatus]
   Genes: B3GNT2

212. (No3)
   0.00029869 prot_O43505 [extracellular] + pmet_HMR_7449 [Golgi apparatus] -> H+ [Golgi apparatus] + keratan sulfate II biosynthesis, precursor 8 [Golgi apparatus] + UDP [Golgi apparatus]
   Genes: B4GAT1

213. (No4)
   0.00029869 prot_Q67FW5 [extracellular] + pmet_HMR_7449 [Golgi apparatus] -> H+ [Golgi apparatus] + keratan sulfate II biosynthesis, precursor 8 [Golgi apparatus] + UDP [Golgi apparatus]
   Genes: QTGAL

214. (No5)
   0.0015694 prot_Q9C0J1 [extracellular] + pmet_HMR_7449 [Golgi apparatus] -> H+ [Golgi apparatus] + keratan sulfate II biosynthesis, precursor 8 [Golgi apparatus] + UDP [Golgi apparatus]
   Genes: B3GNT4

215. (No6)
   0.00029869 prot_Q7Z7M8 [extracellular] + pmet_HMR_7449 [Golgi apparatus] -> H+ [Golgi apparatus] + keratan sulfate II biosynthesis, precursor 8 [Golgi apparatus] + UDP [Golgi apparatus]
   Genes: B3GNT8

216. (No2)
   5.4616e-08 prot_O60909 [extracellular] + pmet_HMR_7448 [Golgi apparatus] -> H+ [Golgi apparatus] + keratan sulfate II biosynthesis, precursor 7 [Golgi apparatus] + UDP [Golgi apparatus]
   Genes: B4GALT2

217. (No3)
   5.4616e-08 prot_O43286 [extracellular] + pmet_HMR_7448 [Golgi apparatus] -> H+ [Golgi apparatus] + keratan sulfate II biosynthesis, precursor 7 [Golgi apparatus] + UDP [Golgi apparatus]
   Genes: B4GALT5

218. (No4)
   5.4616e-08 prot_O60512 [extracellular] + pmet_HMR_7448 [Golgi apparatus] -> H+ [Golgi apparatus] + keratan sulfate II biosynthesis, precursor 7 [Golgi apparatus] + UDP [Golgi apparatus]
   Genes: B4GALT3

219. (No2)
   0.00053419 prot_Q9GZX3 [extracellular] + pmet_HMR_7447 [Golgi apparatus] -> H+ [Golgi apparatus] + keratan sulfate II biosynthesis, precursor 6 [Golgi apparatus] + PAP [Golgi apparatus]
   Genes: CHST6

220. (No2)
   0.0015694 prot_Q9NY97 [extracellular] + pmet_HMR_7446 [Golgi apparatus] -> H+ [Golgi apparatus] + keratan sulfate II biosynthesis, precursor 5 [Golgi apparatus] + UDP [Golgi apparatus]
   Genes: B3GNT2

221. (No3)
   0.00029869 prot_O43505 [extracellular] + pmet_HMR_7446 [Golgi apparatus] -> H+ [Golgi apparatus] + keratan sulfate II biosynthesis, precursor 5 [Golgi apparatus] + UDP [Golgi apparatus]
   Genes: B4GAT1

222. (No4)
   0.00029869 prot_Q67FW5 [extracellular] + pmet_HMR_7446 [Golgi apparatus] -> H+ [Golgi apparatus] + keratan sulfate II biosynthesis, precursor 5 [Golgi apparatus] + UDP [Golgi apparatus]
   Genes: QTGAL

223. (No5)
   0.0015694 prot_Q9C0J1 [extracellular] + pmet_HMR_7446 [Golgi apparatus] -> H+ [Golgi apparatus] + keratan sulfate II biosynthesis, precursor 5 [Golgi apparatus] + UDP [Golgi apparatus]
   Genes: B3GNT4

224. (No6)
   0.00029869 prot_Q7Z7M8 [extracellular] + pmet_HMR_7446 [Golgi apparatus] -> H+ [Golgi apparatus] + keratan sulfate II biosynthesis, precursor 5 [Golgi apparatus] + UDP [Golgi apparatus]
   Genes: B3GNT8

225. (No2)
   5.4616e-08 prot_O60909 [extracellular] + pmet_HMR_7445 [Golgi apparatus] -> H+ [Golgi apparatus] + keratan sulfate II biosynthesis, precursor 4 [Golgi apparatus] + UDP [Golgi apparatus]
   Genes: B4GALT2

226. (No3)
   5.4616e-08 prot_O43286 [extracellular] + pmet_HMR_7445 [Golgi apparatus] -> H+ [Golgi apparatus] + keratan sulfate II biosynthesis, precursor 4 [Golgi apparatus] + UDP [Golgi apparatus]
   Genes: B4GALT5

227. (No4)
   5.4616e-08 prot_O60512 [extracellular] + pmet_HMR_7445 [Golgi apparatus] -> H+ [Golgi apparatus] + keratan sulfate II biosynthesis, precursor 4 [Golgi apparatus] + UDP [Golgi apparatus]
   Genes: B4GALT3

228. (No2)
   0.0015694 prot_Q9NY97 [extracellular] + pmet_HMR_7444 [Golgi apparatus] -> H+ [Golgi apparatus] + keratan sulfate II biosynthesis, precursor 3 [Golgi apparatus] + UDP [Golgi apparatus]
   Genes: B3GNT2

229. (No3)
   0.00029869 prot_O43505 [extracellular] + pmet_HMR_7444 [Golgi apparatus] -> H+ [Golgi apparatus] + keratan sulfate II biosynthesis, precursor 3 [Golgi apparatus] + UDP [Golgi apparatus]
   Genes: B4GAT1

230. (No4)
   0.00029869 prot_Q67FW5 [extracellular] + pmet_HMR_7444 [Golgi apparatus] -> H+ [Golgi apparatus] + keratan sulfate II biosynthesis, precursor 3 [Golgi apparatus] + UDP [Golgi apparatus]
   Genes: QTGAL

231. (No5)
   0.0015694 prot_Q9C0J1 [extracellular] + pmet_HMR_7444 [Golgi apparatus] -> H+ [Golgi apparatus] + keratan sulfate II biosynthesis, precursor 3 [Golgi apparatus] + UDP [Golgi apparatus]
   Genes: B3GNT4

232. (No6)
   0.00029869 prot_Q7Z7M8 [extracellular] + pmet_HMR_7444 [Golgi apparatus] -> H+ [Golgi apparatus] + keratan sulfate II biosynthesis, precursor 3 [Golgi apparatus] + UDP [Golgi apparatus]
   Genes: B3GNT8

233. (No2)
   5.4616e-08 prot_O60909 [extracellular] + pmet_HMR_7443 [Golgi apparatus] -> H+ [Golgi apparatus] + keratan sulfate II biosynthesis, precursor 2 [Golgi apparatus] + UDP [Golgi apparatus]
   Genes: B4GALT2

234. (No3)
   5.4616e-08 prot_O43286 [extracellular] + pmet_HMR_7443 [Golgi apparatus] -> H+ [Golgi apparatus] + keratan sulfate II biosynthesis, precursor 2 [Golgi apparatus] + UDP [Golgi apparatus]
   Genes: B4GALT5

235. (No4)
   5.4616e-08 prot_O60512 [extracellular] + pmet_HMR_7443 [Golgi apparatus] -> H+ [Golgi apparatus] + keratan sulfate II biosynthesis, precursor 2 [Golgi apparatus] + UDP [Golgi apparatus]
   Genes: B4GALT3

236. (No2)
   0.00047081 prot_Q11206 [extracellular] + pmet_HMR_7442 [Golgi apparatus] -> CMP [Golgi apparatus] + H+ [Golgi apparatus] + keratan sulfate II biosynthesis, precursor 1 [Golgi apparatus]
   Genes: ST3GAL4

237. (No3)
   8.6806e-06 prot_Q16842 [extracellular] + pmet_HMR_7442 [Golgi apparatus] -> CMP [Golgi apparatus] + H+ [Golgi apparatus] + keratan sulfate II biosynthesis, precursor 1 [Golgi apparatus]
   Genes: ST3GAL2

238. (arm)
   core 4 + 2 UDP-galactose -> pmet_HMR_7471  (Golgi apparatus)
   Genes: B4GALT1 or B4GALT2 or B4GALT5 or B4GALT3

239. (No1)
   1.0923e-07 prot_P15291 [extracellular] + pmet_HMR_7471 [Golgi apparatus] -> 2 H+ [Golgi apparatus] + keratan sulfate II (core 4-linked), biosynthesis, precursor 1 [Golgi apparatus] + 2 UDP [Golgi apparatus]
   Genes: B4GALT1

240. (arm)
   CMP-N-acetylneuraminate + keratan sulfate II (core 4-linked), biosynthesis, precursor 1 -> pmet_HMR_7472  (Golgi apparatus)
   Genes: ST3GAL1 or ST3GAL4 or ST3GAL2

241. (No1)
   8.6806e-06 prot_Q11201 [extracellular] + pmet_HMR_7472 [Golgi apparatus] -> CMP [Golgi apparatus] + H+ [Golgi apparatus] + keratan sulfate II (core 4-linked), biosynthesis, precursor 2 [Golgi apparatus]
   Genes: ST3GAL1

242. (arm)
   keratan sulfate II (core 4-linked), biosynthesis, precursor 2 + UDP-N-acetylglucosamine -> pmet_HMR_7473  (Golgi apparatus)
   Genes: B3GNT7 or B3GNT2 or B4GAT1 or QTGAL or B3GNT4 or B3GNT8

243. (No1)
   0.00029869 prot_Q8NFL0 [extracellular] + pmet_HMR_7473 [Golgi apparatus] -> H+ [Golgi apparatus] + keratan sulfate II (core 4-linked), biosynthesis, precursor 3 [Golgi apparatus] + UDP [Golgi apparatus]
   Genes: B3GNT7

244. (arm)
   keratan sulfate II (core 4-linked), biosynthesis, precursor 3 + UDP-galactose -> pmet_HMR_7474  (Golgi apparatus)
   Genes: B4GALT1 or B4GALT2 or B4GALT5 or B4GALT3

245. (No1)
   5.4616e-08 prot_P15291 [extracellular] + pmet_HMR_7474 [Golgi apparatus] -> H+ [Golgi apparatus] + keratan sulfate II (core 4-linked), biosynthesis, precursor 4 [Golgi apparatus] + UDP [Golgi apparatus]
   Genes: B4GALT1

246. (arm)
   keratan sulfate II (core 4-linked), biosynthesis, precursor 4 + UDP-N-acetylglucosamine -> pmet_HMR_7475  (Golgi apparatus)
   Genes: B3GNT7 or B3GNT2 or B4GAT1 or QTGAL or B3GNT4 or B3GNT8

247. (No1)
   0.00029869 prot_Q8NFL0 [extracellular] + pmet_HMR_7475 [Golgi apparatus] -> H+ [Golgi apparatus] + keratan sulfate II (core 4-linked), biosynthesis, precursor 5 [Golgi apparatus] + UDP [Golgi apparatus]
   Genes: B3GNT7

248. (arm)
   keratan sulfate II (core 4-linked), biosynthesis, precursor 5 + PAPS -> pmet_HMR_7476  (Golgi apparatus)
   Genes: CHST2 or CHST6

249. (No1)
   0.00053419 prot_Q9Y4C5 [extracellular] + pmet_HMR_7476 [Golgi apparatus] -> H+ [Golgi apparatus] + keratan sulfate II (core 4-linked), biosynthesis, precursor 6 [Golgi apparatus] + PAP [Golgi apparatus]
   Genes: CHST2

250. (arm)
   keratan sulfate II (core 4-linked), biosynthesis, precursor 6 + UDP-galactose -> pmet_HMR_7477  (Golgi apparatus)
   Genes: B4GALT1 or B4GALT2 or B4GALT5 or B4GALT3

251. (No1)
   5.4616e-08 prot_P15291 [extracellular] + pmet_HMR_7477 [Golgi apparatus] -> H+ [Golgi apparatus] + keratan sulfate II (core 4-linked), biosynthesis, precursor 7 [Golgi apparatus] + UDP [Golgi apparatus]
   Genes: B4GALT1

252. (arm)
   keratan sulfate II (core 4-linked), biosynthesis, precursor 7 + UDP-N-acetylglucosamine -> pmet_HMR_7478  (Golgi apparatus)
   Genes: B3GNT7 or B3GNT2 or B4GAT1 or QTGAL or B3GNT4 or B3GNT8

253. (No1)
   0.00029869 prot_Q8NFL0 [extracellular] + pmet_HMR_7478 [Golgi apparatus] -> H+ [Golgi apparatus] + keratan sulfate II (core 4-linked), biosynthesis, precursor 8 [Golgi apparatus] + UDP [Golgi apparatus]
   Genes: B3GNT7

254. (arm)
   keratan sulfate II (core 4-linked), biosynthesis, precursor 8 + PAPS -> pmet_HMR_7479  (Golgi apparatus)
   Genes: CHST2 or CHST6

255. (No1)
   0.00053419 prot_Q9Y4C5 [extracellular] + pmet_HMR_7479 [Golgi apparatus] -> H+ [Golgi apparatus] + keratan sulfate II (core 4-linked), biosynthesis, precursor 9 [Golgi apparatus] + PAP [Golgi apparatus]
   Genes: CHST2

256. (arm)
   keratan sulfate II (core 4-linked), biosynthesis, precursor 9 + UDP-galactose -> pmet_HMR_7480  (Golgi apparatus)
   Genes: B4GALT1 or B4GALT2 or B4GALT5 or B4GALT3

257. (No1)
   5.4616e-08 prot_P15291 [extracellular] + pmet_HMR_7480 [Golgi apparatus] -> H+ [Golgi apparatus] + keratan sulfate II (core 4-linked), biosynthesis, precursor 10 [Golgi apparatus] + UDP [Golgi apparatus]
   Genes: B4GALT1

258. (arm)
   keratan sulfate II (core 4-linked), biosynthesis, precursor 10 + PAPS -> pmet_HMR_7481  (Golgi apparatus)
   Genes: CHST3 or CHST1

259. (No1)
   1.0769 prot_Q7LGC8 [extracellular] + pmet_HMR_7481 [Golgi apparatus] -> H+ [Golgi apparatus] + keratan sulfate II (core 4-linked) [Golgi apparatus] + PAP [Golgi apparatus]
   Genes: CHST3

260. (No2)
   5.3419 prot_O43916 [extracellular] + pmet_HMR_7481 [Golgi apparatus] -> H+ [Golgi apparatus] + keratan sulfate II (core 4-linked) [Golgi apparatus] + PAP [Golgi apparatus]
   Genes: CHST1

261. (No2)
   5.4616e-08 prot_O60909 [extracellular] + pmet_HMR_7480 [Golgi apparatus] -> H+ [Golgi apparatus] + keratan sulfate II (core 4-linked), biosynthesis, precursor 10 [Golgi apparatus] + UDP [Golgi apparatus]
   Genes: B4GALT2

262. (No3)
   5.4616e-08 prot_O43286 [extracellular] + pmet_HMR_7480 [Golgi apparatus] -> H+ [Golgi apparatus] + keratan sulfate II (core 4-linked), biosynthesis, precursor 10 [Golgi apparatus] + UDP [Golgi apparatus]
   Genes: B4GALT5

263. (No4)
   5.4616e-08 prot_O60512 [extracellular] + pmet_HMR_7480 [Golgi apparatus] -> H+ [Golgi apparatus] + keratan sulfate II (core 4-linked), biosynthesis, precursor 10 [Golgi apparatus] + UDP [Golgi apparatus]
   Genes: B4GALT3

264. (No2)
   0.00053419 prot_Q9GZX3 [extracellular] + pmet_HMR_7479 [Golgi apparatus] -> H+ [Golgi apparatus] + keratan sulfate II (core 4-linked), biosynthesis, precursor 9 [Golgi apparatus] + PAP [Golgi apparatus]
   Genes: CHST6

265. (No2)
   0.0015694 prot_Q9NY97 [extracellular] + pmet_HMR_7478 [Golgi apparatus] -> H+ [Golgi apparatus] + keratan sulfate II (core 4-linked), biosynthesis, precursor 8 [Golgi apparatus] + UDP [Golgi apparatus]
   Genes: B3GNT2

266. (No3)
   0.00029869 prot_O43505 [extracellular] + pmet_HMR_7478 [Golgi apparatus] -> H+ [Golgi apparatus] + keratan sulfate II (core 4-linked), biosynthesis, precursor 8 [Golgi apparatus] + UDP [Golgi apparatus]
   Genes: B4GAT1

267. (No4)
   0.00029869 prot_Q67FW5 [extracellular] + pmet_HMR_7478 [Golgi apparatus] -> H+ [Golgi apparatus] + keratan sulfate II (core 4-linked), biosynthesis, precursor 8 [Golgi apparatus] + UDP [Golgi apparatus]
   Genes: QTGAL

268. (No5)
   0.0015694 prot_Q9C0J1 [extracellular] + pmet_HMR_7478 [Golgi apparatus] -> H+ [Golgi apparatus] + keratan sulfate II (core 4-linked), biosynthesis, precursor 8 [Golgi apparatus] + UDP [Golgi apparatus]
   Genes: B3GNT4

269. (No6)
   0.00029869 prot_Q7Z7M8 [extracellular] + pmet_HMR_7478 [Golgi apparatus] -> H+ [Golgi apparatus] + keratan sulfate II (core 4-linked), biosynthesis, precursor 8 [Golgi apparatus] + UDP [Golgi apparatus]
   Genes: B3GNT8

270. (No2)
   5.4616e-08 prot_O60909 [extracellular] + pmet_HMR_7477 [Golgi apparatus] -> H+ [Golgi apparatus] + keratan sulfate II (core 4-linked), biosynthesis, precursor 7 [Golgi apparatus] + UDP [Golgi apparatus]
   Genes: B4GALT2

271. (No3)
   5.4616e-08 prot_O43286 [extracellular] + pmet_HMR_7477 [Golgi apparatus] -> H+ [Golgi apparatus] + keratan sulfate II (core 4-linked), biosynthesis, precursor 7 [Golgi apparatus] + UDP [Golgi apparatus]
   Genes: B4GALT5

272. (No4)
   5.4616e-08 prot_O60512 [extracellular] + pmet_HMR_7477 [Golgi apparatus] -> H+ [Golgi apparatus] + keratan sulfate II (core 4-linked), biosynthesis, precursor 7 [Golgi apparatus] + UDP [Golgi apparatus]
   Genes: B4GALT3

273. (No2)
   0.00053419 prot_Q9GZX3 [extracellular] + pmet_HMR_7476 [Golgi apparatus] -> H+ [Golgi apparatus] + keratan sulfate II (core 4-linked), biosynthesis, precursor 6 [Golgi apparatus] + PAP [Golgi apparatus]
   Genes: CHST6

274. (No2)
   0.0015694 prot_Q9NY97 [extracellular] + pmet_HMR_7475 [Golgi apparatus] -> H+ [Golgi apparatus] + keratan sulfate II (core 4-linked), biosynthesis, precursor 5 [Golgi apparatus] + UDP [Golgi apparatus]
   Genes: B3GNT2

275. (No3)
   0.00029869 prot_O43505 [extracellular] + pmet_HMR_7475 [Golgi apparatus] -> H+ [Golgi apparatus] + keratan sulfate II (core 4-linked), biosynthesis, precursor 5 [Golgi apparatus] + UDP [Golgi apparatus]
   Genes: B4GAT1

276. (No4)
   0.00029869 prot_Q67FW5 [extracellular] + pmet_HMR_7475 [Golgi apparatus] -> H+ [Golgi apparatus] + keratan sulfate II (core 4-linked), biosynthesis, precursor 5 [Golgi apparatus] + UDP [Golgi apparatus]
   Genes: QTGAL

277. (No5)
   0.0015694 prot_Q9C0J1 [extracellular] + pmet_HMR_7475 [Golgi apparatus] -> H+ [Golgi apparatus] + keratan sulfate II (core 4-linked), biosynthesis, precursor 5 [Golgi apparatus] + UDP [Golgi apparatus]
   Genes: B3GNT4

278. (No6)
   0.00029869 prot_Q7Z7M8 [extracellular] + pmet_HMR_7475 [Golgi apparatus] -> H+ [Golgi apparatus] + keratan sulfate II (core 4-linked), biosynthesis, precursor 5 [Golgi apparatus] + UDP [Golgi apparatus]
   Genes: B3GNT8

279. (No2)
   5.4616e-08 prot_O60909 [extracellular] + pmet_HMR_7474 [Golgi apparatus] -> H+ [Golgi apparatus] + keratan sulfate II (core 4-linked), biosynthesis, precursor 4 [Golgi apparatus] + UDP [Golgi apparatus]
   Genes: B4GALT2

280. (No3)
   5.4616e-08 prot_O43286 [extracellular] + pmet_HMR_7474 [Golgi apparatus] -> H+ [Golgi apparatus] + keratan sulfate II (core 4-linked), biosynthesis, precursor 4 [Golgi apparatus] + UDP [Golgi apparatus]
   Genes: B4GALT5

281. (No4)
   5.4616e-08 prot_O60512 [extracellular] + pmet_HMR_7474 [Golgi apparatus] -> H+ [Golgi apparatus] + keratan sulfate II (core 4-linked), biosynthesis, precursor 4 [Golgi apparatus] + UDP [Golgi apparatus]
   Genes: B4GALT3

282. (No2)
   0.0015694 prot_Q9NY97 [extracellular] + pmet_HMR_7473 [Golgi apparatus] -> H+ [Golgi apparatus] + keratan sulfate II (core 4-linked), biosynthesis, precursor 3 [Golgi apparatus] + UDP [Golgi apparatus]
   Genes: B3GNT2

283. (No3)
   0.00029869 prot_O43505 [extracellular] + pmet_HMR_7473 [Golgi apparatus] -> H+ [Golgi apparatus] + keratan sulfate II (core 4-linked), biosynthesis, precursor 3 [Golgi apparatus] + UDP [Golgi apparatus]
   Genes: B4GAT1

284. (No4)
   0.00029869 prot_Q67FW5 [extracellular] + pmet_HMR_7473 [Golgi apparatus] -> H+ [Golgi apparatus] + keratan sulfate II (core 4-linked), biosynthesis, precursor 3 [Golgi apparatus] + UDP [Golgi apparatus]
   Genes: QTGAL

285. (No5)
   0.0015694 prot_Q9C0J1 [extracellular] + pmet_HMR_7473 [Golgi apparatus] -> H+ [Golgi apparatus] + keratan sulfate II (core 4-linked), biosynthesis, precursor 3 [Golgi apparatus] + UDP [Golgi apparatus]
   Genes: B3GNT4

286. (No6)
   0.00029869 prot_Q7Z7M8 [extracellular] + pmet_HMR_7473 [Golgi apparatus] -> H+ [Golgi apparatus] + keratan sulfate II (core 4-linked), biosynthesis, precursor 3 [Golgi apparatus] + UDP [Golgi apparatus]
   Genes: B3GNT8

287. (No2)
   0.00047081 prot_Q11206 [extracellular] + pmet_HMR_7472 [Golgi apparatus] -> CMP [Golgi apparatus] + H+ [Golgi apparatus] + keratan sulfate II (core 4-linked), biosynthesis, precursor 2 [Golgi apparatus]
   Genes: ST3GAL4

288. (No3)
   8.6806e-06 prot_Q16842 [extracellular] + pmet_HMR_7472 [Golgi apparatus] -> CMP [Golgi apparatus] + H+ [Golgi apparatus] + keratan sulfate II (core 4-linked), biosynthesis, precursor 2 [Golgi apparatus]
   Genes: ST3GAL2

289. (No2)
   1.0923e-07 prot_O60909 [extracellular] + pmet_HMR_7471 [Golgi apparatus] -> 2 H+ [Golgi apparatus] + keratan sulfate II (core 4-linked), biosynthesis, precursor 1 [Golgi apparatus] + 2 UDP [Golgi apparatus]
   Genes: B4GALT2

290. (No3)
   1.0923e-07 prot_O43286 [extracellular] + pmet_HMR_7471 [Golgi apparatus] -> 2 H+ [Golgi apparatus] + keratan sulfate II (core 4-linked), biosynthesis, precursor 1 [Golgi apparatus] + 2 UDP [Golgi apparatus]
   Genes: B4GALT5

291. (No4)
   1.0923e-07 prot_O60512 [extracellular] + pmet_HMR_7471 [Golgi apparatus] -> 2 H+ [Golgi apparatus] + keratan sulfate II (core 4-linked), biosynthesis, precursor 1 [Golgi apparatus] + 2 UDP [Golgi apparatus]
   Genes: B4GALT3

Subsystem: Keratan sulfate biosynthesis